A KEGG organism pathway
Organism: Pseudomonas chlororaphis PCL1606 (Prokaryotes > Bacteria > other Gammaproteobacteria > Pseudomonas)
The steps and any description are KEGG's general ones. This genome's genes are matched to them by orthology.
Only part of this genome's gene assignments is listed here.

Reactions:
* L-Tyrosine <=> 3-(4-Hydroxyphenyl)pyruvate. L-Tyrosine + 2-Oxoglutarate <=> 3-(4-Hydroxyphenyl)pyruvate + L-Glutamate (R00734, EC 2.6.1.1, 2.6.1.57, 2.6.1.9). Catalysed by aspartate aminotransferase: PCL1606_44990; histidinol-phosphate aminotransferase: PCL1606_18620, PCL1606_51610; aromatic-amino-acid transaminase: PCL1606_40050.
* Prephenate => 3-(4-Hydroxyphenyl)pyruvate. Prephenate + NAD+ <=> 3-(4-Hydroxyphenyl)pyruvate + CO2 + NADH + H+ (R01728, EC 1.3.1.12). Catalysed by cyclohexadieny/prephenate dehydrogenase / 3-phosphoshikimate 1-carboxyvinyltransferase: PCL1606_18630.

The pathway described above: Novobiocin biosynthesis - Pseudomonas chlororaphis PCL1606
KEGG pathway pcz00401
Class: Metabolism > Biosynthesis of other secondary metabolites
